One subsystem of 626937.26 (emmamglass/ProbioticsAndWomensHealth), a genome-scale metabolic model of Christensenella minuta: 16 reactions and 14 genes.
The model file names no subsystems; reactions are grouped by the subsystem or pathway that their identifiers have in BiGG, VMH, KEGG or MetaCyc, so a group may be only a fragment of its pathway.
The model names genes by KEGG entries, such as cmiu:B1H56_04095. These are probably homologs, not this organism's own genes.

- CTP + 1,2-diacyl-sn-glycerol 3-phosphate ⇌ CDP-diacylglycerol + PPi in the cytosol. CTP:phosphatidate cytidyltransferase (EC 2.7.7.41), encoded by cmiu:B1H56_04095.
- Glycerol-3-phosphate + CDP-diacylglycerol ⇌ Phosphatidylglycerophosphate + CMP + H+ in the cytosol. CDPdiacylglycerol:sn-glycerol-3-phosphate 3-phosphatidyltransferase (EC 2.7.8.5), encoded by cmiu:B1H56_03465.
- 2 Phosphatidylglycerol ⇌ Cardiolipin + Glycerol in the cytosol. cardiolipin synthase (EC 2.7.8.-), encoded by llu:AKJ09_06627 or xph:XppCFBP6546_13635 or cmiu:B1H56_02375 or cmiu:B1H56_02490.
- L-1-Lysophosphatidylethanolamine + H2O ⇌ Carboxylic acid + H+ + Glycerophosphoethanolamine in the cytosol. L-2-Lysophosphatidylethanolamine aldehydohydrolase (EC 3.1.1.5), encoded by dal:Dalk_2094.
- L-2-Lysophosphatidylethanolamine + H2O ⇌ Carboxylic acid + H+ + Glycerophosphoethanolamine in the cytosol. 1-Acyl-sn-glycero-3-phosphoethanolamine aldehydohydrolase (EC 3.1.1.5), encoded by dal:Dalk_2094.
- 2-Lysolecithin + H2O ⇌ Carboxylic acid + H+ + Glycerophosphocholine in the cytosol. 2-Lysophosphatidylcholine Acylhydrolase (EC 3.1.1.5), encoded by dal:Dalk_2094.
- Glycerophosphocholine + H2O → Choline + H+ + Glycerol-3-phosphate in the cytosol. Sn-Glycero-3-Phosphocholine Glycerophosphohydrolase (EC 3.1.4.2, 3.1.4.46), encoded by scc:Spico_1458 or ntr:B0W44_01640.
- NAD + Glycerol-3-phosphate ⇌ NADH + H+ + Glycerone-phosphate in the cytosol. 1.1.1.8-RXN (EC 1.1.1.94), encoded by cmiu:B1H56_11860.
- DL-Glyceryl 1-phosphate + NAD ⇌ NADH + H+ + Glycerone-phosphate in the cytosol. Sn-Glycerol-1-Phosphate:Nad 2-Oxidoreductase (EC 1.1.1.261), encoded by cmiu:B1H56_02575 or cmiu:B1H56_07925.
- NADP + DL-Glyceryl 1-phosphate ⇌ NADPH + H+ + Glycerone-phosphate in the cytosol. Sn-Glycerol-1-Phosphate:Nadp 2-Oxidoreductase (EC 1.1.1.261), encoded by cmiu:B1H56_02575 or cmiu:B1H56_07925.
- NADP + Glycerol-3-phosphate ⇌ NADPH + H+ + Glycerone-phosphate in the cytosol. Glycerol-3-Phosphate Dehydrogenase (Nad(P)+)-(Nadp) (EC 1.1.1.94), encoded by cmiu:B1H56_11860.
- FAD + Glycerol-3-phosphate ⇌ Glycerone-phosphate + FADH2 in the cytosol. RXN-6841 (EC 1.1.5.3, 1.1.99.5), encoded by cmiu:B1H56_08125.
- CTP + Glycerol-3-phosphate ⇌ PPi + CDPglycerol in the cytosol. CTP:sn-glycerol-3-phosphate cytidylyltransferase (EC 2.7.7.39), no gene assigned.
- 3-Lysolecithin + H2O ⇌ Fatty acid + H+ + Glycerophosphocholine in the cytosol. 2-Acyl-sn-glycero-3-phosphocholine acylhydrolase (EC 3.1.1.5), encoded by dal:Dalk_2094.
- Glycerophosphoethanolamine + H2O → Aminoethanol + H+ + Glycerol-3-phosphate in the cytosol. Glycerophosphodiester phosphodiesterase (Glycerophosphoethanolamine) (EC 3.1.4.2, 3.1.4.46), encoded by scc:Spico_1458 or ntr:B0W44_01640.
- ps_BS + H+ ⇌ Phosphatidylethanolamine + CO2 in the cytosol. Phsophatidyl-L-serine carboxy-lyase (EC 4.1.1.65), encoded by lbl:LBL_1850.

Subsystem: Glycerophospholipid metabolism